2702.168 (emmamglass/ProbioticsAndWomensHealth): Starch and sucrose metabolism
Organism: Gardnerella vaginalis
9 reactions and 13 genes.
The model file names no subsystems; reactions are grouped by the subsystem or pathway that their identifiers have in BiGG, VMH, KEGG or MetaCyc, so a group may be only a fragment of its pathway.
The model names genes by KEGG entries, such as gvg:HMPREF0421_21288. These are probably homologs, not this organism's own genes.

reaction | equation | compartment | EC | gene rule | PMID
1,4-alpha-D-Glucan:orthophosphate alpha-D-glucosyltransferase | Glucose-1-phosphate + Amylose <-> Phosphate + Starch | cytosol | 2.4.1.1 | gvg:HMPREF0421_21288 or gvg:HMPREF0421_20237 or gva:HMPREF0424_0610 or gvg:HMPREF0421_21227 or gvh:HMPREF9231_1311 or thf:MA03_05655 or gvh:HMPREF9231_0024 | -
Isomaltose 6-alpha-D-glucanohydrolase | Brachiose + H2O <-> beta-D-Glucose + ALPHA-D-GLUCOSE | cytosol | 3.2.1.10 | gvh:HMPREF9231_0082 | -
Cellobiose Glucohydrolase | CELB + H2O <-> 2 beta-D-Glucose | cytosol | 3.2.1.21 | noa:BKM31_32915 | -
maltose glucohydrolase | H2O + Maltose <-> 2 ALPHA-D-GLUCOSE | cytosol | 3.2.1.20 | gwc:GWCH70_0704 | -
R06088 | H2O + Sucrose <-> FRUCTOSE + ALPHA-D-GLUCOSE | cytosol | 3.2.1.20, 3.2.1.26, 3.2.1.48 | gwc:GWCH70_0704 | -
Hexokinase | ATP + FRUCTOSE <-> ADP + H+ + 6-O-phosphonato-beta-D-fructofuranose | cytosol | 2.7.1.1, 2.7.1.4 | gvh:HMPREF9231_0350 | -
D-Glucoside glucohydrolase | D-Glucoside + H2O <-> D-Glucose + ROH | cytosol | 3.2.1.21 | noa:BKM31_32915 | -
Maltose alpha-D-glucosylmutase | Maltose <-> TRHL | cytosol | 5.4.99.16 | gvh:HMPREF9231_1307 | -
beta-D-Glucose 1-phosphate 1,6-phosphomutase | beta-D-Glucose 1-phosphate <-> beta-D-Glucose 6-phosphate | cytosol | 5.4.2.6 | hqi:H9L05_16355 | -

Genes: gvg:HMPREF0421_21288, gvg:HMPREF0421_20237, gva:HMPREF0424_0610, gvg:HMPREF0421_21227, gvh:HMPREF9231_1311, thf:MA03_05655, gvh:HMPREF9231_0024, gvh:HMPREF9231_0082, noa:BKM31_32915, gvh:HMPREF9231_1307, hqi:H9L05_16355, gwc:GWCH70_0704, gvh:HMPREF9231_0350